Chloroalkane and chloroalkene degradation - Enterobacter sp. LU1
KEGG pathway entl00625
Organism: Enterobacter sp. LU1 (Prokaryotes > Bacteria > Enterobacteria > Enterobacter)
Derived from the reference map by orthology, which does not show that the pathway is active here.
Only part of this genome's gene assignments is listed here.
Class: Metabolism > Xenobiotics biodegradation and metabolism

Reactions:
- trans-3-Chloro-2-propene-1-ol => trans-3-Chloroallyl aldehyde. trans-3-Chloro-2-propene-1-ol + NAD+ <=> trans-3-Chloroallyl aldehyde + NADH + H+ (R05233, EC 1.1.1.1). Catalysed by acetaldehyde dehydrogenase / alcohol dehydrogenase: adhE (FZF21_20165).
- cis-3-Chloro-2-propene-1-ol => cis-3-Chloroallyl aldehyde. cis-3-Chloro-2-propene-1-ol + NAD+ <=> cis-3-Chloroallyl aldehyde + NADH + H+ (R05234, EC 1.1.1.1). Catalysed by acetaldehyde dehydrogenase / alcohol dehydrogenase: adhE.
